One subsystem of pair1_20-130GAP (csiro/PLUM), a genome-scale metabolic model of Pseudomonas aeruginosa PAO1: 5 reactions and 5 genes.
The model file names no subsystems; reactions are grouped by the subsystem or pathway that their identifiers have in BiGG, VMH, KEGG or MetaCyc, so a group may be only a fragment of its pathway.

1. precorrin-3B C17-methyltransferase, EC 2.1.1.131
   S-Adenosyl-L-methionine + Precorrin 3B => S-Adenosyl-L-homocysteine + 3 H+ + Precorrin 4  (cytosol)
   Genes: cobJ

2. precorrin-4 C11-methyltransferase, EC 2.1.1.133
   S-Adenosyl-L-methionine + Precorrin 4 => S-Adenosyl-L-homocysteine + H+ + Precorrin 5  (cytosol)
   Genes: cobM

3. precorrin-2 C20-methyltransferase, EC 2.1.1.130
   S-Adenosyl-L-methionine + dihydrosirohydrochlorin => S-Adenosyl-L-homocysteine + H+ + Precorrin 3 A  (cytosol)
   Genes: cobI

4. precorrin-6A reductase, EC 1.3.1.54
   H+ + NADPH + Precorrin 6A => NADP+ + Precorrin 6B  (cytosol)
   Genes: PA2909

5. precorrin-6Y C5,15-methyltransferase (decarboxylating), EC 2.1.1.132
   2 S-Adenosyl-L-methionine + Precorrin 6B => 2 S-Adenosyl-L-homocysteine + CO2 + 2 H+ + Precorrin 8  (cytosol)
   Genes: cobL

Genes: cobM, cobJ, cobI, PA2909, cobL

Subsystem: Porphyrin and chlorophyll metabolism